1496.5035.PATRIC.KEGGprot.bhi (csbl/cdifficile_diet_interactions): genome-scale metabolic model of an organism or community that the file does not name
File 1496.5035.PATRIC.KEGGprot.bhi.sbml in the GitHub repository csbl/cdifficile_diet_interactions.

The model has 1095 reactions, 1201 metabolites and 1207 genes. Metabolites by compartment: cytosol 1155, extracellular 46.
The model file names no subsystems; reactions are grouped by the subsystem or pathway that their identifiers have in BiGG, VMH, KEGG or MetaCyc, so a group may be only a fragment of its pathway.

Subsystems (reactions, genes):
- Reactions with no subsystem: 97, 184
- Purine metabolism: 72, 84
- Pyrimidine metabolism: 59, 56
- Exchange and demand reactions: 47, 0
- Porphyrin and chlorophyll metabolism: 39, 46
- Transport: 39, 0
- Glycolysis / Gluconeogenesis: 28, 65
- Cysteine and methionine metabolism: 26, 41
- Arginine and proline metabolism: 23, 45
- Fatty acid biosynthesis: 22, 14
- Alanine, aspartate and glutamate metabolism: 21, 38
- Glycine, serine and threonine metabolism: 20, 32
- Fructose and mannose metabolism: 19, 72
- Phenylalanine, tyrosine and tryptophan biosynthesis: 18, 23
- Amino sugar and nucleotide sugar metabolism: 17, 24
- Terpenoid backbone biosynthesis: 16, 14
- Starch and sucrose metabolism: 16, 35
- Pentose phosphate pathway: 16, 33
- Methane metabolism: 15, 31
- Ubiquinone and other terpenoid-quinone biosynthesis: 15, 27
- Nicotinate and nicotinamide metabolism: 15, 16
- Histidine metabolism: 14, 21
- One carbon pool by folate: 14, 9
- Glycerophospholipid metabolism: 14, 20
- Pantothenate and CoA biosynthesis: 13, 13
- Galactose metabolism: 13, 40
- Phenylalanine metabolism: 13, 36
- Valine, leucine and isoleucine biosynthesis: 13, 7
- Folate biosynthesis: 12, 16
- Lysine biosynthesis: 12, 36
- Biosynthesis of unsaturated fatty acids: 11, 5
- Riboflavin metabolism: 10, 15
- Vitamin B6 metabolism: 10, 5
- Tryptophan metabolism: 9, 10
- Thiamine metabolism: 9, 16
- Pyruvate metabolism: 9, 25
- Glyoxylate and dicarboxylate metabolism: 9, 18
- Propanoate metabolism: 8, 13
- Chloroalkane and chloroalkene degradation: 8, 10
- Fatty Acid Degradation: 8, 17
- Drug metabolism - other enzymes: 8, 14
- Glutathione metabolism: 8, 9
- Selenocompound metabolism: 8, 27
- Pentose and glucuronate interconversions: 8, 17
- Peptidoglycan biosynthesis: 8, 9
- Nitrogen metabolism: 7, 18
- Glycerolipid metabolism: 7, 14
- Butanoate metabolism: 7, 16
- Chlorocyclohexane and chlorobenzene degradation: 7, 4
- Toluene degradation: 7, 4
- Streptomycin biosynthesis: 6, 17
- Glucosinolate biosynthesis: 6, 1
- Valine, leucine and isoleucine degradation: 6, 3
- Tyrosine metabolism: 5, 7
- Ascorbate and aldarate metabolism: 5, 14
- Citrate cycle (TCA cycle): 5, 5
- Cyanoamino acid metabolism: 5, 6
- Lysine degradation: 4, 4
- D-Glutamine and D-glutamate metabolism: 4, 5
- D-Arginine and D-ornithine metabolism: 4, 4
- Sulfur metabolism: 4, 5
- Lipopolysaccharide biosynthesis: 4, 4
- Aminobenzoate degradation: 4, 8
- Phenylpropanoid biosynthesis: 4, 4
- Benzoate degradation: 4, 8
- beta-Alanine metabolism: 4, 4
- Monoterpenoid biosynthesis: 4, 1
- Drug metabolism - cytochrome P450: 3, 2
- Lipoic acid metabolism: 3, 4
- Fluorobenzoate degradation: 3, 3
- Biotin metabolism: 3, 4
- fatty acid beta-oxidation II (peroxisome): 3, 6
- Styrene degradation: 3, 6
- D-Alanine metabolism: 3, 6
- Taurine and hypotaurine metabolism: 3, 6
- Limonene and pinene degradation: 3, 4
- Synthesis and degradation of ketone bodies: 3, 2
- Butirosin and neomycin biosynthesis: 2, 4
- Naphthalene degradation: 2, 5
- Sphingolipid metabolism: 2, 2
- Arachidonic acid metabolism: 2, 1
- molybdenum cofactor biosynthesis: 2, 8
- Fatty acid elongation: 2, 5
- dTDP-3-acetamido-alpha-D-fucose biosynthesis: 2, 2
- Carbon fixation in photosynthetic organisms: 2, 8
- Caprolactam degradation: 2, 4
- Phosphonate and phosphinate metabolism: 2, 2
- Inositol phosphate metabolism: 2, 3
- Carbon fixation pathways in prokaryotes: 2, 2
- glycerol degradation V: 1, 3
- Metabolism of xenobiotics by cytochrome P450: 1, 2
- Retinol metabolism: 1, 2
- Steroid hormone biosynthesis: 1, 1
- Tropane, piperidine and pyridine alkaloid biosynthesis: 1, 2
- Biosynthesis of siderophore group nonribosomal peptides: 1, 1
- Biosynthesis of 12-, 14- and 16-membered macrolides: 1, 1
- Aminoacyl-tRNA biosynthesis: 1, 1
- Carotenoid biosynthesis: 1, 1
- trehalose degradation I (low osmolarity): 1, 6
- Biosynthesis of ansamycins: 1, 6
- enterobacterial common antigen biosynthesis: 1, 1
- Xylene degradation: 1, 1
- S-methyl-5'-thioadenosine degradation III: 1, 5
- N-Glycan biosynthesis: 1, 2
- vancomycin resistance I: 1, 1
- citrate lyase activation: 1, 1
- Steroid degradation: 1, 1
- pyruvate fermentation to acetate and lactate I: 1, 5
- cyanate degradation: 1, 2
- superpathway of (Kdo)2-lipid A biosynthesis: 1, 3
- acetyl-CoA fermentation to butanoate II: 1, 1
- Ether lipid metabolism: 1, 1
- superpathway of cytosolic glycolysis (plants), pyruvate dehydrogenase and TCA cycle: 1, 2
- C5-Branched dibasic acid metabolism: 1, 1
- Biosynthesis of vancomycin group antibiotics: 1, 2
- Geraniol degradation: 1, 1
- nylon-6 oligomer degradation: 1, 1
- iron reduction and absorption: 1, 0
- 4-aminophenol degradation: 1, 0
- L-methionine biosynthesis IV (archaea): 1, 0
- poly(ribitol phosphate) wall teichoic acid biosynthesis I (B. subtilis): 1, 0
- nitrate reduction I (denitrification): 1, 0
- ATP biosynthesis: 1, 0
- mevalonate pathway II (archaea): 1, 0
- nitrogen fixation I (ferredoxin): 1, 0
- L-lysine biosynthesis I: 1, 0
- L-histidine degradation I: 1, 0
- 1,3-propanediol biosynthesis (engineered): 1, 0

Biomass reaction Biomass Reaction: 0.4 Protein biosynthesis + 0.15 RNA transcription + 0.05 DNA replication + 0.05 Lipid + 0.2 Cell Wall polymer + 0.2 Cofactor Pool + 20 H2O + 20 ATP => Biomass + 20 ADP + 20 Phosphate